Gut microbiome atlas model msp_0950c: Pyruvate metabolism
Organism: Sanguibacteroides justesenii == Gabonibacter massiliensis (metagenomic species pangenome msp_0950c)
5 reactions.
The model file names no subsystems; reactions are grouped by the subsystem or pathway that their identifiers have in BiGG, VMH, KEGG or MetaCyc, so a group may be only a fragment of its pathway.

- PPi + AMP + Phosphoenolpyruvate => ATP + Phosphate + Pyruvate + H+ in the cytosol. ATP:pyruvate,orthophosphate phosphotransferase (EC 2.7.9.1), no gene assigned.
- NAD + L-Malate <=> NADH + CO2 + Pyruvate in the cytosol. (S)-Malate:NADP+ oxidoreductase(oxaloacetate-decarboxylating) (EC 1.1.1.38, 1.1.1.39, 1.1.1.40, 4.1.1.3), no gene assigned.
- NADP + L-Malate <=> NADPH + CO2 + Pyruvate in the cytosol. (S)-Malate:NADP+ oxidoreductase(oxaloacetate-decarboxylating) (EC 1.1.1.38, 1.1.1.39, 1.1.1.40, 4.1.1.3), no gene assigned.
- Oxaloacetate + H+ => CO2 + Pyruvate in the cytosol. Oxaloacetate carboxy-lyase (EC 4.1.1.3), no gene assigned.
- CO2 + Acetate + 2 H+ + Ferrocytochrome b1 => H2O + Pyruvate + Ferricytochrome b1 in the cytosol. Pyruvate:ferricytochrome-b1 oxidoreductase (EC 1.2.2.2), no gene assigned.